One subsystem of rh2_transposed_filled_constrained (YahyaFarooqi/AntiGEM), a genome-scale metabolic model of Bacillus subtilis subsp. subtilis str. 168: 13 reactions and 19 genes.
The model file names no subsystems; reactions are grouped by the subsystem or pathway that their identifiers have in BiGG, VMH, KEGG or MetaCyc, so a group may be only a fragment of its pathway.

- 3 AMP [cytosol] + H+ [cytosol] => 3 AMP [extracellular space] + H+ [extracellular space]. 3  AMP transport inout via proton symport, no gene assigned.
- H+ [extracellular space] + L-Phenylalanine [extracellular space] => H+ [cytosol] + L-Phenylalanine [cytosol]. L phenylalanine reversible transport via proton symport, no gene assigned. Closed in the default model.
- Calcium [extracellular space] + Citrate [extracellular space] + H+ [extracellular space] => Calcium [cytosol] + Citrate [cytosol] + H+ [cytosol]. Citrate transport in via Ca complex, encoded by citM or citH.
- Iron (Fe3+) [extracellular space] => Iron (Fe3+) [cytosol]. Ferric iron uptake, plasma membrane, encoded by efeU and efeM and efeB.
- L-Glutamate [extracellular space] + Sodium [extracellular space] => L-Glutamate [cytosol] + Sodium [cytosol]. Na+/glutamate symport, encoded by tcyP or gltT. Closed in the default model.
- L-Glutamate [extracellular space] + H+ [extracellular space] => L-Glutamate [cytosol] + H+ [cytosol]. L glutamate transport via proton symport  reversible, encoded by gltT or gltP.
- H+ [extracellular space] + Sulfate [extracellular space] => H+ [cytosol] + Sulfate [cytosol]. Sulfate transport in via proton symport, encoded by ybaR or cysP or yvdB.
- H+ [extracellular space] + L-Tryptophan [extracellular space] => H+ [cytosol] + L-Tryptophan [cytosol]. L tryptophan reversible transport via proton symport, encoded by trpP.
- D-Glucose [extracellular space] + Phosphoenolpyruvate [cytosol] => D-Glucose 6-phosphate [cytosol] + Pyruvate [cytosol]. D-glucose transport via PEP:Pyr PTS, encoded by ptsG and ptsH and ptsI.
- Citrate [extracellular space] + H+ [extracellular space] + Magnesium [extracellular space] => Citrate [cytosol] + H+ [cytosol] + Magnesium [cytosol]. Citrate transport in via Mg complex, encoded by citM.
- Magnesium [cytosol] <=> Magnesium [extracellular space]. Magnesium transport in/out via permease (no H+), encoded by mgtE or yfjQ or yqxL.
- H+ [extracellular space] + Potassium [extracellular space] + Zinc [cytosol] => H+ [cytosol] + Potassium [cytosol] + Zinc [extracellular space]. Zinc transport out via antiport, encoded by czcD.
- Citrate [extracellular space] + H+ [extracellular space] + Zinc [extracellular space] => Citrate [cytosol] + H+ [cytosol] + Zinc [cytosol]. Citrate transport in via Zn complex, encoded by citM.

Genes: citM, citH, efeU, efeM, efeB, tcyP, gltT, gltP, mgtE, yfjQ, yqxL, ybaR, cysP, yvdB, trpP, czcD, ptsG, ptsH, ptsI

Subsystem: Transport